One subsystem of YT_bin_6_pep (JianfengLiu1/Biohydrogen_GEMs_iMeta), a genome-scale metabolic model of an organism or community that the file does not name: 57 reactions and 28 genes.
The model file names no subsystems; reactions are grouped by the subsystem or pathway that their identifiers have in BiGG, VMH, KEGG or MetaCyc, so a group may be only a fragment of its pathway.

- 4-amino-4-deoxychorismate => 4-Aminobenzoate + H+ + Pyruvate in the cytosol. 4-aminobenzoate synthase (EC 4.1.3.38), encoded by YT_bin_6_GM000268. Rhea 16201, 16202; KEGG R05553; MetaNetX MNXR95436.
- 4-Aminobenzoate + 6-hydroxymethyl-dihydropterin pyrophosphate => Dihydropteroate + Diphosphate in the cytosol. Dihydropteroate synthase (EC 2.5.1.15), encoded by YT_bin_6_GM000735. Rhea 19949, 19950; KEGG R03067; MetaNetX MNXR140085.
- ATP + Dihydropteroate + L-Glutamate => ADP + 7,8-Dihydrofolate + H+ + Phosphate in the cytosol. Dihydrofolate synthase (EC 6.3.2.12, 6.3.2.17), encoded by YT_bin_6_GM001311. Rhea 23584, 23585; KEGG R02237; MetaNetX MNXR140043.
- 7,8-Dihydrofolate + H+ + Nicotinamide adenine dinucleotide phosphate - reduced <=> Nicotinamide adenine dinucleotide phosphate + 5,6,7,8-Tetrahydrofolate in the cytosol. Dihydrofolate reductase (EC 1.5.1.3), encoded by YT_bin_6_GM000735 or YT_bin_6_GM001379. Rhea 15009, 15010; KEGG R00939; MetaNetX MNXR97401.
- Glyceraldehyde 3-phosphate + H+ + Pyruvate => CO2 + 1-deoxy-D-xylulose 5-phosphate in the cytosol. 1-deoxy-D-xylulose 5-phosphate synthase (EC 2.2.1.7), encoded by YT_bin_6_GM001197. Rhea 12605, 12606; KEGG R05636; MetaNetX MNXR97831.
- 1-deoxy-D-xylulose 5-phosphate + H+ + Nicotinamide adenine dinucleotide phosphate - reduced => 2-C-methyl-D-erythritol 4-phosphate + Nicotinamide adenine dinucleotide phosphate in the cytosol. 1-deoxy-D-xylulose reductoisomerase (EC 1.1.1.267), encoded by YT_bin_6_GM000599. Rhea 13717, 13718; KEGG R05688; MetaNetX MNXR97830.
- 2-C-methyl-D-erythritol 4-phosphate + CTP + H+ => 4-(cytidine 5'-diphospho)-2-C-methyl-D-erythritol + Diphosphate in the cytosol. 2-C-methyl-D-erythritol 4-phosphate cytidylyltransferase (EC 2.7.7.60), encoded by YT_bin_6_GM000759. Rhea 13429, 13430; KEGG R05633; MetaNetX MNXR96807.
- 4-(cytidine 5'-diphospho)-2-C-methyl-D-erythritol + ATP => 2-phospho-4-(cytidine 5'-diphospho)-2-C-methyl-D-erythritol + ADP + H+ in the cytosol. 4-(cytidine 5'-diphospho)-2-C-methyl-D-erythritol kinase (EC 2.7.1.148), no gene assigned. Rhea 18437, 18438; KEGG R05634; MetaNetX MNXR96558.
- 2-phospho-4-(cytidine 5'-diphospho)-2-C-methyl-D-erythritol => 2-C-methyl-D-erythritol 2,4-cyclodiphosphate + CMP in the cytosol. 2-C-methyl-D-erythritol 2,4-cyclodiphosphate synthase (EC 4.6.1.12), no gene assigned. Rhea 23864, 23865; KEGG R05637; MetaNetX MNXR101424.
- 2-C-methyl-D-erythritol 2,4-cyclodiphosphate + Nicotinamide adenine dinucleotide - reduced => 1-hydroxy-2-methyl-2-(E)-butenyl 4-diphosphate + H2O + Nicotinamide adenine dinucleotide in the cytosol. 2C-methyl-D-erythritol 2,4 cyclodiphosphate dehydratase, encoded by YT_bin_6_GM000601. MetaNetX MNXR101448.
- 1-hydroxy-2-methyl-2-(E)-butenyl 4-diphosphate + H+ + Nicotinamide adenine dinucleotide - reduced => Dimethylallyl diphosphate + H2O + Nicotinamide adenine dinucleotide in the cytosol. 1-hydroxy-2-methyl-2-(E)-butenyl 4-diphosphate reductase (dmpp) (EC 1.17.1.2), no gene assigned. MetaNetX MNXR97524.
- Dimethylallyl diphosphate + Isopentenyl diphosphate => Geranyl diphosphate + Diphosphate in the cytosol. Dimethylallyltranstransferase (EC 2.5.1.1), encoded by YT_bin_6_GM001198. Rhea 22408, 22409; KEGG R01658; MetaNetX MNXR97512.
- Geranyl diphosphate + Isopentenyl diphosphate => Farnesyl diphosphate + Diphosphate in the cytosol. Geranyltranstransferase (EC 2.5.1.10), encoded by YT_bin_6_GM001198. Rhea 19361, 19362; KEGG R02003; MetaNetX MNXR99634.
- Farnesyl diphosphate + 5 Isopentenyl diphosphate => All-trans-Octaprenyl diphosphate + 5 Diphosphate in the cytosol. Octaprenyl pyrophosphate synthase (EC 2.5.1.90), no gene assigned. Rhea 27798, 27799; KEGG R09248; MetaNetX MNXR102153.
- Farnesyl diphosphate + 8 Isopentenyl diphosphate + H+ => 8 Diphosphate + Undecaprenyl diphosphate in the cytosol. Undecaprenyl diphosphate synthase (EC 2.5.1.31), encoded by YT_bin_6_GM000597. MetaNetX MNXR105043.
- 1-hydroxy-2-methyl-2-(E)-butenyl 4-diphosphate + H+ + Nicotinamide adenine dinucleotide - reduced => H2O + Isopentenyl diphosphate + Nicotinamide adenine dinucleotide in the cytosol. 1-hydroxy-2-methyl-2-(E)-butenyl 4-diphosphate reductase (ipdp) (EC 1.17.1.2), no gene assigned. MetaNetX MNXR100874.
- L-Aspartate + H+ => Beta-Alanine + CO2 in the cytosol. Aspartate 1-decarboxylase (EC 4.1.1.11, 4.1.1.15), no gene assigned. Rhea 19497, 19498; KEGG R00489; MetaNetX MNXR96077.
- Beta-Alanine + ATP + (R)-Pantoate => AMP + H+ + (R)-Pantothenate + Diphosphate in the cytosol. Pantothenate synthase (EC 6.3.2.1), encoded by YT_bin_6_GM000482. Rhea 10912, 10913; KEGG R02473; MetaNetX MNXR102345.
- L-Aspartate + Fumarate => H+ + Iminoaspartate + Succinate in the cytosol. L-aspartate oxidase (EC 1.5.99), encoded by YT_bin_6_GM001059. Rhea 30043, 30044; MetaNetX MNXR96093.
- Dihydroxyacetone phosphate + Iminoaspartate => 2 H2O + Phosphate + Quinolinate in the cytosol. Quinolinate synthase (EC 2.5.1.72), encoded by YT_bin_6_GM001060. Rhea 25888, 25889; KEGG R04292; MetaNetX MNXR103400.
- 2 H+ + 5-Phospho-alpha-D-ribose 1-diphosphate + Quinolinate => CO2 + Nicotinate D-ribonucleotide + Diphosphate in the cytosol. Nicotinate-nucleotide diphosphorylase (carboxylating) (EC 2.4.2.19), encoded by YT_bin_6_GM001058. Rhea 12733, 12734; KEGG R03348; MetaNetX MNXR101980.
- D-Erythrose 4-phosphate + H2O + Nicotinamide adenine dinucleotide <=> 4-Phospho-D-erythronate + 2 H+ + Nicotinamide adenine dinucleotide - reduced in the cytosol. Erythrose 4-phosphate dehydrogenase (EC 1.2.1.72), encoded by YT_bin_6_GM000196. Rhea 12056, 12057; KEGG R01825; MetaNetX MNXR97842.
- 4-Phospho-D-erythronate + Nicotinamide adenine dinucleotide <=> H+ + Nicotinamide adenine dinucleotide - reduced + 2-Oxo-3-hydroxy-4-phosphobutanoate in the cytosol. Erythronate 4-phosphate (4per) dehydrogenase (EC 1.1.1.290), no gene assigned. Rhea 18829, 18830; KEGG R04210; MetaNetX MNXR102495.
- L-Glutamate + 2-Oxo-3-hydroxy-4-phosphobutanoate <=> 2-Oxoglutarate + O-Phospho-4-hydroxy-L-threonine in the cytosol. O-Phospho-4-hydroxy-L-threonine:2-oxoglutarate aminotransferase (EC 2.6.1.52), no gene assigned. Rhea 16573, 16574; KEGG R05085; MetaNetX MNXR102169.
- H2O + O-Phospho-4-hydroxy-L-threonine => 4-Hydroxy-L-threonine + Phosphate in the cytosol. 4-Hydroxy-L-threonine synthase (EC 4.2.3.1), encoded by YT_bin_6_GM001309. Rhea 30659, 30660; KEGG R05086; MetaNetX MNXR95024.
- Flavin adenine dinucleotide reduced + 2 Iron (Fe3+) => Flavin adenine dinucleotide oxidized + 2 Fe2+ + 2 H+ in the cytosol. Fe(III) reduction, no gene assigned. Rhea 30155, 30156; MetaNetX MNXR99524.
- ATP + GDP => AMP + H+ + Guanosine 3',5'-bis(diphosphate) in the cytosol. GDP diphosphokinase (EC 2.7.6.5), encoded by YT_bin_6_GM000873. Rhea 28098, 28099; MetaNetX MNXR100088.
- H2O + Guanosine 3',5'-bis(diphosphate) => GDP + Diphosphate in the cytosol. Guanosine-3',5'-bis(diphosphate) 3'-diphosphatase (EC 3.1.7.2), encoded by YT_bin_6_GM000873. Rhea 14253, 14254; KEGG R00336; MetaNetX MNXR103109.
- Oxidized glutathione + H+ + Nicotinamide adenine dinucleotide phosphate - reduced <=> 2 Reduced glutathione + Nicotinamide adenine dinucleotide phosphate in the cytosol. Glutathione oxidoreductase (EC 1.8.1.7), encoded by YT_bin_6_GM000059. Rhea 11740, 11741; KEGG R00115; MetaNetX MNXR100098.
- GTP + H2O => 2-Amino-4-hydroxy-6-(erythro-1,2,3-trihydroxypropyl)dihydropteridine triphosphate + Formate + H+ in the cytosol. GTP cyclohydrolase I (EC 3.5.4.16), no gene assigned. Rhea 17473, 17474; KEGG R00424; MetaNetX MNXR100453.
- 2-Amino-4-hydroxy-6-(erythro-1,2,3-trihydroxypropyl)dihydropteridine triphosphate + H2O => Dihydroneopterin monophosphate + H+ + Diphosphate in the cytosol. Dihydroneopterin triphosphate pyrophosphatase (EC 3.6.1.67), encoded by YT_bin_6_GM001385. Rhea 25302, 25303; KEGG R04638; MetaNetX MNXR97680.
- Dihydroneopterin monophosphate + H2O => Dihydroneopterin + Phosphate in the cytosol. Dihydroneopterin monophosphate dephosphorylase (EC 3.6.1.-), no gene assigned. Rhea 25306, 25307; KEGG R04621; MetaNetX MNXR126238.
- Dihydroneopterin <=> 6-hydroxymethyl dihydropterin + Glycolaldehyde in the cytosol. Dihydroneopterin aldolase reversible (EC 4.1.2.25), no gene assigned. Rhea 10540, 10541; KEGG R03504; MetaNetX MNXR125603.
- ATP + GTP => AMP + Guanosine 3'-diphosphate 5'-triphosphate + H+ in the cytosol. GTP diphosphokinase (EC 2.7.6.5), encoded by YT_bin_6_GM000873. Rhea 22088, 22089; KEGG R00429; MetaNetX MNXR100457.
- Guanosine 3'-diphosphate 5'-triphosphate + H2O => GTP + Diphosphate in the cytosol. Guanosine 3'-diphosphate 5'-triphosphate 3'-diphosphatase (EC 3.1.7.2), no gene assigned. Rhea 33055, 33056; MetaNetX MNXR100094.
- Chorismate <=> Isochorismate in the cytosol. Isochorismate synthase (EC 5.4.4.2), no gene assigned. Rhea 18985, 18986; KEGG R01717; MetaNetX MNXR100784.
- H2O + Isochorismate => 2,3-Dihydro-2,3-dihydroxybenzoate + Pyruvate in the cytosol. Isochorismatase (EC 3.3.2.1), no gene assigned. Rhea 11112, 11113; KEGG R03037; MetaNetX MNXR100785.
- 2,3-Dihydro-2,3-dihydroxybenzoate + Nicotinamide adenine dinucleotide <=> 2,3-Dihydroxybenzoate + H+ + Nicotinamide adenine dinucleotide - reduced in the cytosol. 2,3-dihydro-2,3-dihydroxybenzoate dehydrogenase (EC 1.3.1.28), encoded by YT_bin_6_GM000321. Rhea 23824, 23825; KEGG R01505; MetaNetX MNXR97368.
- 2,3-Dihydroxybenzoate + ATP + H+ => (2,3-Dihydroxybenzoyl)adenylate + Diphosphate in the cytosol. 2,3-dihydroxybenzoate adenylate synthase (EC 2.7.7.58), no gene assigned. Rhea 20229, 20230; KEGG R01504; MetaNetX MNXR97369.
- 3 (2,3-Dihydroxybenzoyl)adenylate + 3 L-seryl-AMP => 6 AMP + Enterochelin + 10 H+ in the cytosol. Enterochelin synthase, no gene assigned. Rhea 28566, 28567; MetaNetX MNXR97933.
- ATP + L-Threonine => ADP + H+ + L-Threonine O-3-phosphate in the cytosol. L threonine kinase (EC 2.7.1.177), encoded by YT_bin_6_GM001008. Rhea 33707, 33708; KEGG R06531; MetaNetX MNXR101251.
- 3-Methyl-2-oxobutanoate + H2O + 5,10-Methylenetetrahydrofolate => 2-Dehydropantoate + 5,6,7,8-Tetrahydrofolate in the cytosol. 3-methyl-2-oxobutanoate hydroxymethyltransferase (EC 2.1.2.11), no gene assigned. Rhea 11824, 11825; KEGG R01226; MetaNetX MNXR101702.
- 2-Dehydropantoate + H+ + Nicotinamide adenine dinucleotide phosphate - reduced => Nicotinamide adenine dinucleotide phosphate + (R)-Pantoate in the cytosol. 2-dehydropantoate 2-reductase (EC 1.1.1.169), encoded by YT_bin_6_GM001172. Rhea 16233, 16234; KEGG R02472; MetaNetX MNXR97779.
- ATP + Nicotinamide adenine dinucleotide => ADP + H+ + Nicotinamide adenine dinucleotide phosphate in the cytosol. NAD kinase (EC 2.7.1.23), encoded by YT_bin_6_GM001196. Rhea 18629, 18630; KEGG R00104; MetaNetX MNXR101882.
- H2O + Nicotinamide adenine dinucleotide => ADPribose + H+ + Nicotinamide in the cytosol. NAD nucleosidase (EC 3.2.2.5, 3.2.2.6, 3.5.1.-), no gene assigned. Rhea 16301, 16302; KEGG R00102; MetaNetX MNXR101888.
- H2O + Nicotinamide => Nicotinate + Ammonium in the cytosol. Nicotinamidase (EC 3.5.1.19), encoded by YT_bin_6_GM000504. Rhea 14545, 14546; KEGG R01268; MetaNetX MNXR101977.
- H2O + NMN => Ammonium + Nicotinate D-ribonucleotide in the cytosol. Nicotinamide-nucleotide amidase (EC 3.5.1.42), no gene assigned. Rhea 12400, 12401; KEGG R02322; MetaNetX MNXR101969.
- O-Succinylbenzoyl-CoA => Coenzyme A + 1,4-Dihydroxy-2-naphthoate in the cytosol. Naphthoate synthase (EC 4.1.3.36), no gene assigned. Rhea 15525, 15526; KEGG R04150; MetaNetX MNXR102012.
- Dihydroxyacetone phosphate + L-Glutamine + D-Ribulose 5-phosphate => L-Glutamate + 3 H2O + H+ + Phosphate + Pyridoxal 5'-phosphate in the cytosol. PDBL_3, no gene assigned.
- ATP + L-Glutamate + TRNA (Glu) => AMP + L-Glutamyl-tRNA(Glu) + Diphosphate in the cytosol. Glutamyl-tRNA synthetase (EC 6.1.1.17, 6.1.1.24), encoded by YT_bin_6_GM001093. KEGG R05578; MetaNetX MNXR100295.
- L-Glutamyl-tRNA(Glu) + H+ + Nicotinamide adenine dinucleotide phosphate - reduced => L-Glutamate 1-semialdehyde + Nicotinamide adenine dinucleotide phosphate + TRNA (Glu) in the cytosol. Glutamyl-tRNA reductase (EC 1.2.1.70), no gene assigned. KEGG R04109; MetaNetX MNXR100294.
- L-Glutamate 1-semialdehyde + H2O + Nicotinamide adenine dinucleotide phosphate => L-Glutamate + 2 H+ + Nicotinamide adenine dinucleotide phosphate - reduced in the cytosol. GSEALD, no gene assigned.
- ATP + H+ + Pantetheine 4'-phosphate => Dephospho-CoA + Diphosphate in the cytosol. Pantetheine-phosphate adenylyltransferase (EC 2.7.7.3), encoded by YT_bin_6_GM001360. Rhea 19801, 19802; KEGG R03035; MetaNetX MNXR95892.
- ATP + Dephospho-CoA => ADP + Coenzyme A + H+ in the cytosol. Dephospho-CoA kinase (EC 2.7.1.24), encoded by YT_bin_6_GM000700. Rhea 18245, 18246; KEGG R00130; MetaNetX MNXR97762.
- ATP + Riboflavin C17H20N4O6 => ADP + FMN C17H19N4O9P + H+ in the cytosol. Riboflavin kinase (EC 2.7.1.26), encoded by YT_bin_6_GM000810. Rhea 14357, 14358; KEGG R00549; MetaNetX MNXR103429.
- ATP + FMN C17H19N4O9P + H+ => Flavin adenine dinucleotide oxidized + Diphosphate in the cytosol. FMN adenylyltransferase (EC 2.7.7.2), encoded by YT_bin_6_GM000810. Rhea 17237, 17238; KEGG R00161; MetaNetX MNXR95501.
- ATP + H+ + L-Serine <=> Diphosphate + L-seryl-AMP in the cytosol. (L-seryl)adenylate synthase, no gene assigned. Rhea 28570, 28571; MetaNetX MNXR104332.

Genes: YT_bin_6_GM001309, YT_bin_6_GM000268, YT_bin_6_GM001059, YT_bin_6_GM000321, YT_bin_6_GM000735, YT_bin_6_GM001379, YT_bin_6_GM001311, YT_bin_6_GM001198, YT_bin_6_GM001385, YT_bin_6_GM000700, YT_bin_6_GM001172, YT_bin_6_GM000599, YT_bin_6_GM001197, YT_bin_6_GM000196, YT_bin_6_GM000810, YT_bin_6_GM000873, YT_bin_6_GM001093, YT_bin_6_GM000059, YT_bin_6_GM001008, YT_bin_6_GM000601, YT_bin_6_GM000759, YT_bin_6_GM001196, YT_bin_6_GM000504, YT_bin_6_GM001058, YT_bin_6_GM000482, YT_bin_6_GM001360, YT_bin_6_GM001060, YT_bin_6_GM000597

Subsystem: Cofactor and Prosthetic Group Biosynthesis